Organism: Buchnera aphidicola str. Tuc7 (Acyrthosiphon pisum)
Category: Metabolite Pathway / Metabolic
Propagated by homology from SMP0000993

Summary:
The pathway starts with a 3-phosphoglyceric acid interacting with an NAD driven D-3-phosphoglycerate dehydrogenase / α-ketoglutarate reductase resulting in an NADH, a hydrogen ion and a phosphohydroxypyruvic acid. This compound then interacts with an L-glutamic acid through a 3-phosphoserine aminotransferase / phosphohydroxythreonine aminotransferase resulting in a oxoglutaric acid and a DL-D-phosphoserine. The latter compound then interacts with a water molecule through a phosphoserine phosphatase resulting in a phosphate and an L-serine. The L-serine interacts with an acetyl-coa through a serine acetyltransferase resulting in a release of a Coenzyme A and a O-Acetylserine. The O-acetylserine then interacts with a hydrogen sulfide through a O-acetylserine sulfhydrylase A resulting in an acetic acid, a hydrogen ion and an L-cysteine

Pathway: Secondary Metabolites: Cysteine Biosynthesis from Serine (SMP0464261)